Cardiolipin Biosynthesis CL(16:0/16:0/22:5(4Z,7Z,10Z,13Z,16Z)/18:0) (SMP0077224, PW078240)

Organism: Bos taurus
Category: Metabolite Pathway / Metabolic
Propagated by homology from SMP0027026

Steps
1. NADH + Dihydroxyacetone phosphate + Hydrogen Ion => NAD + Glycerol 3-phosphate; catalysed by Glycerol-3-phosphate dehydrogenase [NAD(+)], cytoplasmic (GPD1)
2. Palmityl-CoA + Glycerol 3-phosphate => Coenzyme A + LPA(16:0/0:0); catalysed by Dihydroxyacetone phosphate acyltransferase (GNPAT)
3. Palmityl-CoA + LPA(16:0/0:0) => Coenzyme A + PA(16:0/16:0); catalysed by 1-acyl-sn-glycerol-3-phosphate acyltransferase delta (AGPAT4)
4. Transport: PA(16:0/16:0) [Mitochondrial Outer Membrane] => PA(16:0/16:0) [Mitochondrial Inner Membrane]
5. Cytidine triphosphate + PA(16:0/16:0) => Pyrophosphate + CDP-DG(16:0/16:0); catalysed by Phosphatidate cytidylyltransferase 2 (CDS2); EC 2.7.7.41
6. Glycerol 3-phosphate + CDP-DG(16:0/16:0) => Cytidine monophosphate + PGP(16:0/16:0); catalysed by CDP-diacylglycerol--glycerol-3-phosphate 3-phosphatidyltransferase, mitochondrial (PGS1); EC 2.7.8.5
7. Water + PGP(16:0/16:0) => PG(16:0/16:0) + Phosphate; catalysed by Protein tyrosine phosphatase, mitochondrial 1 (PTPMT1)
8. CDP-DG(22:5(4Z,7Z,10Z,13Z,16Z)/18:0) + PG(16:0/16:0) => Cytidine monophosphate + CL(16:0/16:0/22:5(4Z,7Z,10Z,13Z,16Z)/18:0); catalysed by CRLS1 protein (CRLS1)

Linked pathways
Glycolysis via Dihydroxyacetone phosphate

Proteins
Glycerol-3-phosphate dehydrogenase [NAD(+)], cytoplasmic (GPD1, Q5EA88); Phosphatidate cytidylyltransferase 2 (CDS2, A0JNC1); Dihydroxyacetone phosphate acyltransferase (GNPAT, A4IF87); CDP-diacylglycerol--glycerol-3-phosphate 3-phosphatidyltransferase, mitochondrial (PGS1, Q2KJ28); CRLS1 protein (CRLS1, A5PJS7); Protein tyrosine phosphatase, mitochondrial 1 (PTPMT1, Q2NKZ7); 1-acyl-sn-glycerol-3-phosphate acyltransferase delta (AGPAT4, Q5E9R2)

Metabolites
CDP-DG(16:0/16:0); CDP-DG(22:5(4Z,7Z,10Z,13Z,16Z)/18:0); CL(16:0/16:0/22:5(4Z,7Z,10Z,13Z,16Z)/18:0); Coenzyme A; Cytidine monophosphate; Cytidine triphosphate; Dihydroxyacetone phosphate; Glycerol 3-phosphate; Hydrogen Ion; LPA(16:0/0:0); NAD; NADH; PA(16:0/16:0); PG(16:0/16:0); PGP(16:0/16:0); Palmityl-CoA; Phosphate; Pyrophosphate; Water

Description
Cardiolipin (CL) is an important component of the inner mitochondrial membrane where it constitutes about 20% of the total lipid composition. It is essential for the optimal function of numerous enzymes that are involved in mitochondrial energy metabolism. (Wikipedia) Cardiolipin biosynthesis occurs mainly in the mitochondria, but there also exists an alternative synthesis route for CDP-diacylglycerol that takes place in the endoplasmic reticulum. This second route may supplement this pathway. All membrane-localized enzymes are coloured dark green in the image. First, dihydroxyacetone phosphate (or glycerone phosphate) from glycolysis is used by the cytosolic enzyme glycerol-3-phosphate dehydrogenase [NAD(+)] to synthesize sn-glycerol 3-phosphate. Second, the mitochondrial outer membrane enzyme glycerol-3-phosphate acyltransferase esterifies an acyl-group to the sn-1 position of sn-glycerol 3-phosphate to form 1-acyl-sn-glycerol 3-phosphate (lysophosphatidic acid or LPA). Third, the enzyme 1-acyl-sn-glycerol-3-phosphate acyltransferase converts LPA into phosphatidic acid (PA or 1,2-diacyl-sn-glycerol 3-phosphate) by esterifying an acyl-group to the sn-2 position of the glycerol backbone. PA is then transferred to the inner mitochondrial membrane to continue cardiolipin synthesis. Fourth, magnesium-dependent phosphatidate cytidylyltransferase catalyzes the conversion of PA into CDP-diacylglycerol. Fifth, CDP-diacylglycerol--glycerol-3-phosphate 3-phosphatidyltransferase synthesizes phosphatidylglycerophosphate (PGP). Sixth, phosphatidylglycerophosphatase and protein-tyrosine phosphatase dephosphorylates PGP to form phosphatidylglycerol (PG). Last, cardiolipin synthase catalyzes the synthesis of cardiolipin by transferring a phosphatidyl group from a second CDP-diacylglycerol to PG. It requires a divalent metal cation cofactor.

References
PMID 22409430, PMID 16305752, PMID 19393038